Pyrimidine metabolism - Pseudonocardia sp. EC080625-04
KEGG pathway psee00240
Organism: Pseudonocardia sp. EC080625-04 (Prokaryotes > Bacteria > Actinomycetota > Pseudonocardia)
Genes are placed on KEGG's reference pathway by orthology. The organism may not use every step.
Class: Metabolism > Nucleotide metabolism

Pyrimidine deoxyribonucleotide biosynthesis, UDP => dTTP (module M00938, complete in this genome):
Step 1: UDP => dUDP. dUDP + Thioredoxin disulfide + H2O <=> Thioredoxin + UDP (R02018, EC 1.17.4.1). Catalysed by ribonucleoside-diphosphate reductase alpha chain: FRP1_18000, FRP1_00570; ribonucleoside-diphosphate reductase beta chain: FRP1_13925, FRP1_01610, FRP1_00565.
Step 2: dUDP <=> dUTP. ATP + dUDP <=> ADP + dUTP (R02331, EC 2.7.4.6). Catalysed by nucleoside-diphosphate kinase: FRP1_05535.
Step 3: dUTP => dUMP. dUTP + H2O <=> dUMP + Diphosphate (R02100, EC 3.6.1.23). Catalysed by dUTP diphosphatase: FRP1_14150.
Step 4: dUMP => dTMP. 5,10-Methylenetetrahydrofolate + dUMP + NADPH + H+ <=> Tetrahydrofolate + dTMP + NADP+ (R06613, EC 2.1.1.148). Catalysed by thymidylate synthase (FAD): thyX (FRP1_18300).
Step 5: dTMP => dTDP. ATP + dTMP <=> ADP + dTDP (R02094, EC 2.7.4.9). Catalysed by dTMP kinase: FRP1_02790.
Step 6: dTDP <=> dTTP. ATP + dTDP <=> ADP + dTTP (R02093, EC 2.7.4.6). Catalysed by nucleoside-diphosphate kinase: FRP1_05535.

Pyrimidine ribonucleotide biosynthesis, UMP => UDP/UTP,CDP/CTP (module M00052, complete in this genome):
Step 1: UMP <=> UDP. ATP + UMP <=> ADP + UDP (R00158, EC 2.7.4.22). Catalysed by uridylate kinase: pyrH (FRP1_12060).
Step 2: UDP <=> UTP. ATP + UDP <=> ADP + UTP (R00156, EC 2.7.4.6). Catalysed by nucleoside-diphosphate kinase: FRP1_05535.
Step 3: UTP => CTP. ATP + UTP + Ammonia <=> ADP + Orthophosphate + CTP (R00571, EC 6.3.4.2). Catalysed by CTP synthase: FRP1_13735. Alternatively: ATP + UTP + L-Glutamine + H2O <=> ADP + Orthophosphate + CTP + L-Glutamate (R00573, EC 6.3.4.2). Catalysed by CTP synthase: FRP1_13735.
Step 4: CTP <=> CDP. ATP + CDP <=> ADP + CTP (R00570, EC 2.7.4.6). Catalysed by nucleoside-diphosphate kinase: FRP1_05535.

Deoxyribonucleotide biosynthesis, ADP/GDP/CDP/UDP => dATP/dGTP/dCTP/dUTP (module M00053, complete in this genome):
Step 1: ADP => dADP. dADP + Thioredoxin disulfide + H2O <=> Thioredoxin + ADP (R02017, EC 1.17.4.1). Catalysed by ribonucleoside-diphosphate reductase alpha chain: FRP1_18000, FRP1_00570; ribonucleoside-diphosphate reductase beta chain: FRP1_13925, FRP1_01610, FRP1_00565.
Step 2: dADP => dATP. ATP + dADP <=> ADP + dATP (R01137, EC 2.7.4.6). Catalysed by nucleoside-diphosphate kinase: FRP1_05535.
Step 3: New starting compound: GDP => dGDP. dGDP + Thioredoxin disulfide + H2O <=> GDP + Thioredoxin (R02019, EC 1.17.4.1). Catalysed by ribonucleoside-diphosphate reductase alpha chain: FRP1_18000, FRP1_00570; ribonucleoside-diphosphate reductase beta chain: FRP1_13925, FRP1_01610, FRP1_00565.
Step 4: dGDP => dGTP. ATP + dGDP <=> ADP + dGTP (R01857, EC 2.7.4.6). Catalysed by nucleoside-diphosphate kinase: FRP1_05535.
Step 5: New starting compound: CDP => dCDP. dCDP + Thioredoxin disulfide + H2O <=> Thioredoxin + CDP (R02024, EC 1.17.4.1). Catalysed by ribonucleoside-diphosphate reductase alpha chain: FRP1_18000, FRP1_00570; ribonucleoside-diphosphate reductase beta chain: FRP1_13925, FRP1_01610, FRP1_00565.
Step 6: dCDP <=> dCTP. ATP + dCDP <=> ADP + dCTP (R02326, EC 2.7.4.6). Catalysed by nucleoside-diphosphate kinase: FRP1_05535.
Step 7: New starting compound: UDP => dUDP. Reaction R02018 (FRP1_18000, FRP1_00570, FRP1_13925, FRP1_01610, FRP1_00565), as in step 1 of module M00938.
Step 8: dUDP <=> dUTP. Reaction R02331 (FRP1_05535), as in step 2 of module M00938.

De novo pyrimidine biosynthesis, glutamine (+ PRPP) => UMP (module M00051, partly present):
Step 1: L-Glutamine => Carbamoyl phosphate. 2 ATP + L-Glutamine + HCO3- + H2O <=> 2 ADP + Orthophosphate + L-Glutamate + Carbamoyl phosphate (R00575, EC 6.3.5.5). Catalysed by carbamoyl-phosphate synthase large subunit: carB (FRP1_09265).
Step 2: Carbamoyl phosphate => N-Carbamoyl-L-aspartate. Carbamoyl phosphate + L-Aspartate <=> Orthophosphate + N-Carbamoyl-L-aspartate (R01397, EC 2.1.3.2). Catalysed by aspartate carbamoyltransferase catalytic subunit: FRP1_09250.
Step 3: N-Carbamoyl-L-aspartate <=> (S)-Dihydroorotate. (S)-Dihydroorotate + H2O <=> N-Carbamoyl-L-aspartate (R01993, EC 3.5.2.3). Catalysed by dihydroorotase: pyrC (FRP1_09255).
Step 4: (S)-Dihydroorotate <=> Orotate. (S)-Dihydroorotate + Quinone <=> Orotate + Hydroquinone (R01868, EC 1.3.5.2). Catalysed by dihydroorotate dehydrogenase: FRP1_23870.
Step 5: Orotate + 5-Phospho-alpha-D-ribose 1-diphosphate <=> Orotidine 5'-phosphate. Orotidine 5'-phosphate + Diphosphate <=> Orotate + 5-Phospho-alpha-D-ribose 1-diphosphate (R01870, EC 2.4.2.10). Catalysed by orotate phosphoribosyltransferase: FRP1_27200.
Step 6: Orotidine 5'-phosphate => UMP. Orotidine 5'-phosphate <=> UMP + CO2 (R00965, EC 4.1.1.23). Catalysed by orotidine-5'-phosphate decarboxylase: FRP1_09270.

Further reactions:
3-Ureidopropionate => beta-Alanine. 3-Ureidopropionate + H2O <=> beta-Alanine + CO2 + Ammonia (R00905, EC 3.5.1.6). Catalysed by beta-ureidopropionase / N-carbamoyl-L-amino-acid hydrolase: FRP1_28355.
(R)-3-Ureidoisobutyrate => (R)-3-Amino-2-methylpropanoate. (R)-3-Ureidoisobutyrate + H2O <=> (R)-3-Amino-2-methylpropanoate + CO2 + Ammonia (R04666, EC 3.5.1.6). Catalysed by beta-ureidopropionase / N-carbamoyl-L-amino-acid hydrolase: FRP1_28355.
Uracil => (Z)-3-Ureidoacrylate peracid. Uracil + Reduced FMN + Oxygen <=> (Z)-3-Ureidoacrylate peracid + FMN (R09936, EC 1.14.99.46). Catalysed by pyrimidine oxygenase: FRP1_17015.
3-Oxopropanoate => 3-Hydroxypropanoate. 3-Hydroxypropanoate + NADP+ <=> 3-Oxopropanoate + NADPH + H+ (R09289, EC 1.1.1.-). Catalysed by 3-hydroxypropanoate dehydrogenase: FRP1_10575.
Uracil => UMP. UMP + Diphosphate <=> Uracil + 5-Phospho-alpha-D-ribose 1-diphosphate (R00966, EC 2.4.2.9). Catalysed by uracil phosphoribosyltransferase: FRP1_02420; pyrimidine operon attenuation protein / uracil phosphoribosyltransferase: FRP1_09245.
UMP => Uridine. UMP + H2O <=> Uridine + Orthophosphate (R00963, EC 3.1.3.5). Catalysed by 5'-nucleotidase: FRP1_20235; 5'-nucleotidase: FRP1_04485; 5'/3'-nucleotidase: FRP1_27865.
Uracil <=> Pseudouridine 5'-phosphate. Uracil + D-Ribose 5-phosphate <=> Pseudouridine 5'-phosphate + H2O (R01055, EC 4.2.1.70). Catalysed by pseudouridylate synthase: FRP1_14690.
Uridine => Uracil. Uridine + H2O <=> Uracil + D-Ribose (R01080, EC 3.2.2.3). Catalysed by inosine/uridine nucleosidase: rihB (FRP1_15700).
dUMP => dUDP. ATP + dUMP <=> ADP + dUDP (R02098, EC 2.7.4.9). Catalysed by dTMP kinase: FRP1_02790.
dUMP => Deoxyuridine. dUMP + H2O <=> Deoxyuridine + Orthophosphate (R02102, EC 3.1.3.5). Catalysed by 5'-nucleotidase: FRP1_20235; 5'-nucleotidase: FRP1_04485; 5'/3'-nucleotidase: FRP1_27865.
Deoxyuridine <=> Uracil. Deoxyuridine + Orthophosphate <=> Uracil + 2-Deoxy-D-ribose 1-phosphate (R02484, EC 2.4.2.4). Catalysed by thymidine phosphorylase: FRP1_02385.
dTMP => Thymidine. dTMP + H2O <=> Thymidine + Orthophosphate (R01569, EC 3.1.3.5). Catalysed by 5'-nucleotidase: FRP1_20235; 5'-nucleotidase: FRP1_04485; 5'/3'-nucleotidase: FRP1_27865.
Thymidine <=> Thymine + 2-Deoxy-D-ribose 1-phosphate. Thymidine + Orthophosphate <=> Thymine + 2-Deoxy-D-ribose 1-phosphate (R01570, EC 2.4.2.4). Catalysed by thymidine phosphorylase: FRP1_02385.
dTTP => dTMP. dTTP + H2O <=> dTMP + Diphosphate (R11323, EC 3.6.1.-). Catalysed by nucleoside triphosphate pyrophosphatase: FRP1_02505.
UTP => UMP. UTP + H2O <=> UMP + Diphosphate (R00662, EC 3.6.1.-). Catalysed by nucleoside triphosphate pyrophosphatase: FRP1_02505.
CTP => CMP. CTP + H2O <=> CMP + Diphosphate (R00515, EC 3.6.1.-). Catalysed by nucleoside triphosphate pyrophosphatase: FRP1_02505.
CMP => Cytidine. CMP + H2O <=> Cytidine + Orthophosphate (R00511, EC 3.1.3.5). Catalysed by 5'-nucleotidase: FRP1_20235; 5'-nucleotidase: FRP1_04485; 5'/3'-nucleotidase: FRP1_27865.
CMP <=> CDP. ATP + CMP <=> ADP + CDP (R00512, EC 2.7.4.25). Catalysed by CMP/dCMP kinase: FRP1_13680.
dCMP => Deoxycytidine. dCMP + H2O <=> Deoxycytidine + Orthophosphate (R01664, EC 3.1.3.5). Catalysed by 5'-nucleotidase: FRP1_20235; 5'-nucleotidase: FRP1_04485; 5'/3'-nucleotidase: FRP1_27865.
dCMP <=> dCDP. ATP + dCMP <=> ADP + dCDP (R01665, EC 2.7.4.25). Catalysed by CMP/dCMP kinase: FRP1_13680.
2'-Deoxy-5-hydroxymethylcytidine-5'-diphosphate => 2'-Deoxy-5-hydroxymethylcytidine-5'-triphosphate. 2'-Deoxy-5-hydroxymethylcytidine-5'-diphosphate + ATP <=> 2'-Deoxy-5-hydroxymethylcytidine-5'-triphosphate + ADP (R00139, EC 2.7.4.6). Catalysed by nucleoside-diphosphate kinase: FRP1_05535.
Deoxycytidine => Deoxyuridine. Deoxycytidine + H2O <=> Deoxyuridine + Ammonia (R02485, EC 3.5.4.5). Catalysed by cytidine deaminase: FRP1_02380.
dCTP => dUTP. dCTP + H2O <=> dUTP + Ammonia (R02325, EC 3.5.4.13). Catalysed by dCTP deaminase: FRP1_27005.
Cytidine => Uridine. Cytidine + H2O <=> Uridine + Ammonia (R01878, EC 3.5.4.5). Catalysed by cytidine deaminase: FRP1_02380.
3'-UMP => Uridine. 3'-UMP + H2O <=> Uridine + Orthophosphate (R01877, EC 3.1.3.6). Catalysed by 5'/3'-nucleotidase: FRP1_27865.
3'-CMP => Cytidine. 3'-CMP + H2O <=> Cytidine + Orthophosphate (R02370, EC 3.1.3.6). Catalysed by 5'/3'-nucleotidase: FRP1_27865.

Compounds on the reference map, across all species:
UDP; DNA; RNA; CMP; CTP; L-Glutamine; UTP; Urea; beta-Alanine; UMP; Uracil; CDP; 5-Phospho-alpha-D-ribose 1-diphosphate; Carbamoyl phosphate; Thymine; Thymidine; 3-Oxopropanoate; dCMP; Orotate; Uridine; (S)-Dihydroorotate; dTDP; dTMP; dUMP; Cytosine; Malonate; 5,6-Dihydrouracil; N-Carbamoyl-L-aspartate; dCTP; dTTP; dUTP; Cytidine; Deoxyuridine; 2-Deoxy-D-ribose 1-phosphate; dCDP; Barbiturate; Deoxycytidine; 3',5'-Cyclic CMP; 3-Hydroxypropanoate; Orotidine 5'-phosphate; Pseudouridine 5'-phosphate; (R)-3-Amino-2-methylpropanoate; dUDP; 3'-UMP; Carbamate; Pseudouridine; Methylmalonate; 2',3'-Cyclic CMP; 2',3'-Cyclic UMP; 5-Methylcytosine; 3-Ureidopropionate; 5-Hydroxymethyldeoxycytidylate; 5-Methylbarbiturate; 3'-CMP; P1,P4-Bis(5'-uridyl) tetraphosphate; 2'-Deoxy-5-hydroxymethylcytidine-5'-diphosphate; 2'-Deoxy-5-hydroxymethylcytidine-5'-triphosphate; 3-Oxo-3-ureidopropanoate; (Z)-3-Ureidoacrylate peracid; (Z)-3-Peroxyaminoacrylate; Aminoacrylate; Ureidoacrylate; 3-Oxo-3-ureidoisobutyrate; (R)-5,6-Dihydrothymine; (R)-3-Ureidoisobutyrate; 3',5'-Cyclic UMP

Modules complete in this genome:
Pyrimidine ribonucleotide biosynthesis, UMP => UDP/UTP,CDP/CTP (M00052)
Deoxyribonucleotide biosynthesis, ADP/GDP/CDP/UDP => dATP/dGTP/dCTP/dUTP (M00053)
Pyrimidine deoxyribonucleotide biosynthesis, UDP => dTTP (M00938)

Related pathways:
Pentose phosphate pathway; Arginine biosynthesis; Alanine, aspartate and glutamate metabolism; Valine, leucine and isoleucine degradation; beta-Alanine metabolism
